Organism: Saccharomyces cerevisiae
Category: Metabolite Pathway / Metabolic

Description
The biosynthesis of cardiolipin (CL) begins in the endoplasmic reticulum. Glycerone phosphate interacts with an NADPH resulting in the release of NADP and glycerol 3-phosphate. Glycerol 3-phosphate reacts with glycerol-3-phosphate O-acyltransferase resulting in the release of 1-acyl-sn-glycerol 3-phosphate (lysophosphatidic acid or LysoPA). The resulting compound reacts with an acyl-CoA via lysophosphatidate acyltransferase, resulting in the release of a phosphatidic acid (PA or 1,2-diacyl-sn-glycerol 3-phosphate). Phosphatidic acid is transported to the mitochondrial outer membrane. Once in, it gets transported into the mitochondrial inner membrane. The phosphatidic acid reacts with cytidine triphosphate through a phosphatidate cytidyltransferase resulting in the release of a CDP-diacylglycerol (CDP-DG). The resulting compound reacts with a glycerol 3-phosphate through a CDP-diacylglycerol-glycerol-3-phosphate 3-phosphatidyltransferase resulting in the release of cytidine monophosphate and phosphatidylglycerophosphate (PGP). PGP reacts with phosphatidylglycerophosphatase GEP4 resulting in the release of phosphatidylglycerol (PG). PG reacts with a CDP-DG through a cardiolipin synthase resulting in the release of CL and cytidine monophosphate. Cardiolipin remodelling begins with the removal of an acyl chain to form 1-monolysocardiolipin (1-MLCL) via the lipase Cld1p. This is followed by the enzyme Taz1p transferring an acyl chain from a phospholipid (e.g. phosphatidylcholine) to reform cardiolipin.

Proteins
Glycerol-3-phosphate O-acyltransferase 2 (GPT2, P36148); Glycerol-3-phosphate O-acyltransferase 1 (SCT1, P32784); acyl-CoA:lyso-phospholipid acyltransferase (ALE1, Q08548); Probable 1-acyl-sn-glycerol-3-phosphate acyltransferase (SLC1, P33333); Lipase 4 (TGL4, P36165); Lysophosphatidic acid:oleoyl-CoA acyltransferase 1 (LOA1, Q06508); Lipase 5 (TGL5, Q12043); CDP-diacylglycerol--glycerol-3-phosphate 3-phosphatidyltransferase (PGS1, P25578); Phosphatidate cytidylyltransferase, mitochondrial (TAM41, P53230); Phosphatidylglycerophosphatase GEP4, mitochondrial (GEP4, P38812); Protein UPS1, mitochondrial (UPS1, Q05776); Mitochondrial distribution and morphology protein 34 (MDM34, P53083); Phosphatidate cytidylyltransferase (CDS1, P38221); Mitochondrial distribution and morphology protein 35 (MDM35, O60200); Maintenance of mitochondrial morphology protein 1 (MMM1, P41800); Mitochondrial distribution and morphology protein 10 (MDM10, P18409); Mitochondrial distribution and morphology protein 12 (MDM12, Q92328); Cardiolipin synthase (CMP-forming) (CRD1, Q07560); lipase Cldp1 (CENPK1137D_3078, N1P9W4); transacylase Taz1p (CENPK1137D_1833, N1NWI7)

Metabolites
(2E)-Hexadecenoyl-CoA; 1-MLCL(0:0/16:0/16:0/16:0); 1-palmitoylglycerol 3-phosphate; 2-MLCL(16:0/16:0/16:0/0:0); CDP-DG(14:0/15:1(11Z)); CDP-DG(18:0/25:0); CL(14:0/15:1(11Z)/18:0/25:0); Coenzyme A; Cytidine monophosphate; Cytidine triphosphate; Glycerol 3-phosphate; Glycerone phosphate; Hydrogen Ion; NADP; NADPH; PA(14:0/15:1(11Z)); PG(16:0/16:0); PGP(16:0/16:0); Palmityl-CoA; Phosphate; Pyrophosphate; Water

Steps
1. Hydrogen Ion + Glycerone phosphate + NADPH => NADP + Glycerol 3-phosphate
2. (2E)-Hexadecenoyl-CoA + Glycerol 3-phosphate => Coenzyme A + 1-palmitoylglycerol 3-phosphate; catalyst: Glycerol-3-phosphate O-acyltransferase (GPT2, SCT1)
3. Palmityl-CoA + 1-palmitoylglycerol 3-phosphate => Coenzyme A + PA(14:0/15:1(11Z)); catalyst: oleoyl-CoA: lysophosphatidate acyltransferase (LOA1, ALE1, TGL4, SLC1, TGL5)
4. Transport: PA(14:0/15:1(11Z)) [Mitochondrial Outer Membrane] => PA(14:0/15:1(11Z)) [Inner Membrane]; transporter: Ups1/Mdm35p heterodimer (UPS1, MDM35)
5. Transport: PA(14:0/15:1(11Z)) [Endoplasmic Reticulum] => PA(14:0/15:1(11Z)) [Mitochondrial Outer Membrane]; transporter: ERMES COMPLEX (MMM1, MDM12, MDM10, MDM34)
6. Cytidine triphosphate + PA(14:0/15:1(11Z)) + Hydrogen Ion => CDP-DG(14:0/15:1(11Z)) + Pyrophosphate; catalyst: Phosphatidate cytidylyltransferase (CDS1, TAM41); EC 2.7.7.41
7. CDP-DG(14:0/15:1(11Z)) + Glycerol 3-phosphate => Cytidine monophosphate + PGP(16:0/16:0) + Hydrogen Ion; catalyst: CDP-diacylglycerol--glycerol-3-phosphate 3-phosphatidyltransferase (PGS1); EC 2.7.8.5
8. Water + PGP(16:0/16:0) => PG(16:0/16:0) + Phosphate; catalyst: Phosphatidylglycerophosphatase GEP4, mitochondrial (GEP4); EC 3.1.3.27
9. PG(16:0/16:0) + CDP-DG(18:0/25:0) => Cytidine monophosphate + CL(14:0/15:1(11Z)/18:0/25:0) + Hydrogen Ion; catalyst: Cardiolipin synthase (CMP-forming) (CRD1); EC 2.7.8.41
10. CL(14:0/15:1(11Z)/18:0/25:0) => CL(14:0/15:1(11Z)/18:0/25:0) (the change is not specified)
11. CL(14:0/15:1(11Z)/18:0/25:0) => 1-MLCL(0:0/16:0/16:0/16:0); catalyst: lipase Cldp1 (CENPK1137D_3078)
12. 1-MLCL(0:0/16:0/16:0/16:0) => 2-MLCL(16:0/16:0/16:0/0:0)
13. 2-MLCL(16:0/16:0/16:0/0:0) => 2-MLCL(16:0/16:0/16:0/0:0) (the change is not specified)
14. 2-MLCL(16:0/16:0/16:0/0:0) => CL(14:0/15:1(11Z)/18:0/25:0); catalyst: transacylase Taz1p (CENPK1137D_1833)

References
PMID 8196651, PMID 7961476, PMID 15210723, PMID 7476212, PMID 8789261, PMID 9169874, PMID 11544256, PMID 8196765, PMID 24374639, PMID 7608137, PMID 1332308, PMID 8972579, PMID 8203164

Pathway: Cardiolipin Biosynthesis CL(14:0/15:1(11Z)/18:0/25:0) (SMP0007991, PW008849)